One subsystem of AGORA2 Acinetobacter baumannii OIFC035, a genome-scale metabolic model of Acinetobacter baumannii OIFC035, version 2.01: 10 reactions and 15 genes.

- L-Aspartate 4-semialdehyde + Pyruvate <=> 4-hydroxy-tetrahydrodipicolinate + H2O + H+ in the cytosol. 4-hydroxy-tetrahydrodipicolinate synthase, encoded by 903926.3.1319.peg or 903926.3.137.peg or 903926.3.761.peg.
- 4-hydroxy-tetrahydrodipicolinate + H+ + NADH <=> H2O + NAD+ + 2,3,4,5-Tetrahydrodipicolinate in the cytosol. 4-hydroxy-tetrahydrodipicolinate reductase, encoded by 903926.3.737.peg.
- H2O + Succinyl-CoA + 2,3,4,5-Tetrahydrodipicolinate => CoA + N-Succinyl-2-L-amino-6-oxoheptanedioate in the cytosol. tetrahydrodipicolinate succinylase (EC 2.3.1.117), encoded by 903926.3.626.peg.
- 2-Oxoglutarate + N-Succinyl-LL-2,6-diaminoheptanedioate <=> L-glutamate + N-Succinyl-2-L-amino-6-oxoheptanedioate in the cytosol. succinyldiaminopimelate transaminase (EC 2.6.1.17), encoded by 903926.3.2610_9.peg.
- 2-Oxoglutarate + N6-Acetyl-LL-2,6-diaminoheptanedioate <=> N Acetyl L 2 amino 6 oxopimelate + L-glutamate in the cytosol. Acetyl-L,L-diaminopimelate aminotransferase (EC 2.6.1.-), encoded by 903926.3.3276.peg or 903926.3.642.peg.
- H2O + N6-Acetyl-LL-2,6-diaminoheptanedioate <=> LL-2,6-Diaminoheptanedioate + Acetate in the cytosol. N-acetyl-L,L-diaminopimelate deacetylase (EC 3.5.1.47), encoded by 903926.3.684_17.peg.
- LL-2,6-Diaminoheptanedioate <=> meso-2,6-Diaminoheptanedioate in the cytosol. diaminopimelate epimerase (EC 5.1.1.7), encoded by ACIN5035_RS07965.
- meso-2,6-Diaminoheptanedioate + H+ => CO2 + L-lysine in the cytosol. diaminopimelate decarboxylase (EC 4.1.1.20), encoded by 903926.3.1366_22.peg or 903926.3.2330_22.peg or 903926.3.3486_21.peg.
- L-lysine <=> (3S)-3,6-Diaminohexanoate in the cytosol. Lysine 2,3-aminomutase (EC 5.4.3.2), encoded by ACIN5035_RS07105.
- H2O + N-Succinyl-LL-2,6-diaminoheptanedioate => LL-2,6-Diaminoheptanedioate + Succinate in the cytosol. succinyl-diaminopimelate desuccinylase (EC 3.5.1.18), encoded by 903926.3.3455.peg.

Genes: 903926.3.737.peg, 903926.3.1319.peg, 903926.3.137.peg, 903926.3.761.peg, 903926.3.3276.peg, 903926.3.642.peg, 903926.3.684_17.peg, 903926.3.1366_22.peg, 903926.3.2330_22.peg, 903926.3.3486_21.peg, ACIN5035_RS07965, ACIN5035_RS07105, 903926.3.3455.peg, 903926.3.2610_9.peg, 903926.3.626.peg

Subsystem: Lysine metabolism